Biosynthesis of unsaturated fatty acids in an organism or community that the file does not name
Subsystem of Pseudomonas_SEED_model (gregmedlock/psy_recon), a genome-scale metabolic model of an organism or community that the file does not name. It holds 13 reactions and 2 genes.
The model file names no subsystems; reactions are grouped by the subsystem or pathway that their identifiers have in BiGG, VMH, KEGG or MetaCyc, so a group may be only a fragment of its pathway.

reaction | equation | compartment | EC | gene rule | PMID
rxn11726_c0: rxn11726 | H2O + (7Z,10Z,13Z,16Z)-Docosatetraenoyl-CoA ⇌ CoA + 2 H+ + Adrenic acid | cytosol_0 | 3.1.2.- | AAO55079.1 | -
rxn07741_c0: rxn07741 | (6Z,9Z,12Z,15Z,18Z)-3-Hydroxytetracosapenta-6,9,12,15,18-enoyl-CoA ⇌ H2O + (2E,6Z,9Z,12Z,15Z,18Z)-Tetracosahexa-2,6,9,12,15,18-enoyl-CoA | cytosol_0 | 4.2.1.- | AAO56437.1 | -
rxn11723_c0: rxn11723 | H2O + Nervonoyl-CoA ⇌ CoA + 2 H+ + Nervonic acid | cytosol_0 | 3.1.2.- | AAO55079.1 | -
rxn07574_c0: enoyl-coa hydratase (c18:0) | 3-Hydroxystearoyl-CoA ⇌ H2O + (2E)-Octadecenoyl-CoA | cytosol_0 | 4.2.1.- | AAO56437.1 | -
rxn11724_c0: rxn11724 | H2O + (7Z,10Z,13Z,16Z,19Z)-Docosapentaenoyl-CoA ⇌ CoA + 2 H+ + Docosapentaenoic acid | cytosol_0 | 3.1.2.- | AAO55079.1 | -
rxn11721_c0: rxn11721 | H2O + Icosenoyl-CoA ⇌ CoA + 2 H+ + Icosenoic acid | cytosol_0 | 3.1.2.- | AAO55079.1 | -
rxn11719_c0: rxn11719 | H2O + Behenoyl-CoA ⇌ CoA + H+ + Docosanoate | cytosol_0 | 3.1.2.- | AAO55079.1 | -
rxn11722_c0: rxn11722 | H2O + Docosenoyl-CoA ⇌ CoA + 2 H+ + Erucic acid | cytosol_0 | 3.1.2.- | AAO55079.1 | -
rxn11801_c0: rxn11801 | H2O + (13Z,16Z)-Docosadi-13,16-enoyl-CoA ⇌ CoA + 2 H+ + 13,16-Docosadienoic acid | cytosol_0 | 3.1.2.- | AAO55079.1 | -
rxn11727_c0: rxn11727 | H2O + (11Z,14Z,17Z)-Icosatrienoyl-CoA ⇌ CoA + 2 H+ + ETA | cytosol_0 | 3.1.2.- | AAO55079.1 | -
rxn11720_c0: rxn11720 | H2O + Lignoceroyl-CoA ⇌ CoA + 2 H+ + tetracosanoate | cytosol_0 | 3.1.2.- | AAO55079.1 | -
rxn07725_c0: rxn07725 | (6Z,9Z,12Z,15Z,18Z,21Z)-3-Hydroxytetracosahexa-6,9,12,15,18,21- enoyl-CoA ⇌ H2O + (2E,6Z,9Z,12Z,15Z,18Z,21Z)-Tetracosahepta-2,6,9,12,15,18,21-enoyl- CoA | cytosol_0 | 4.2.1.- | AAO56437.1 | -
rxn11725_c0: rxn11725 | H2O + (11Z,14Z)-Icosadienoyl-CoA ⇌ CoA + 2 H+ + Icosadienoic acid | cytosol_0 | 3.1.2.- | AAO55079.1 | -

Genes: AAO55079.1, AAO56437.1